Sulfur cycle - Bidens hawaiensis
KEGG pathway bhw01320
Organism: Bidens hawaiensis (Eukaryotes > Plants > Eudicots > Daisy family)
Genes are placed on KEGG's reference pathway by orthology. The organism may not use every step.
Only part of this genome's gene assignments is listed here.
Class: Pathway map

Sulfur is one of the six most common chemical elements CHNOPS that constitute living organisms. This map shows a biogeochemical cycle of sulfur compounds and how different microorganisms are responsible for chemical transformations under different environments including atmospheric, hydrospheric and lithospheric environments. Details of chemical reactions and responsible enzymes are shown in map00920 for Sulfur metabolism. Here chemical transformations are represented by KEGG modules, including sulfur reduction from elemental sulfur to hydrogen sulfide by sulfur-reducing bacteria and archaea, sulfide oxidation from hydrogen sulfide to elemental sulfur by sulfur-oxidizing phototrophs, sulfur oxidataion from thiosulfate to sulfate by sulfur-oxidizing chemotrophs, dissimilatory sulfate reduction by sulfate-reducing bacteria and archaea, and assimilatory sulfate reduction by both prokaryotes and eukaryotes excluding animals.

Reactions:
Adenylyl sulfate => 3'-Phosphoadenylyl sulfate. ATP + Adenylyl sulfate <=> ADP + 3'-Phosphoadenylyl sulfate (R00509, EC 2.7.1.25). Catalysed by adenylylsulfate kinase: 143573021.
Hydrogen sulfide => L-Cysteine. O-Acetyl-L-serine + Hydrogen sulfide <=> L-Cysteine + Acetate (R00897, EC 2.5.1.47). Catalysed by cysteine synthase: 143585086, 143596160.

Modules complete in this genome:
Cysteine biosynthesis, serine => cysteine (M00021)
